A KEGG organism pathway
Organism: Enterobacter sp. YSU (Prokaryotes > Bacteria > Enterobacteria > Enterobacter)
The steps and any description are KEGG's general ones. This genome's genes are matched to them by orthology.
Only part of this genome's gene assignments is listed here.

## Reaction sequence 1
1) Sulfate => Adenylyl sulfate. ATP + Sulfate <=> Diphosphate + Adenylyl sulfate (R00529, EC 2.7.7.4). Catalysed by sulfate adenylyltransferase subunit 1: cysN (H2Z33_13525); sulfate adenylyltransferase subunit 2: cysD (H2Z33_13520).
2) Adenylyl sulfate => 3'-Phosphoadenylyl sulfate. ATP + Adenylyl sulfate <=> ADP + 3'-Phosphoadenylyl sulfate (R00509, EC 2.7.1.25). Catalysed by adenylylsulfate kinase: cysC (H2Z33_13530).
3) 3'-Phosphoadenylyl sulfate => Sulfite. Thioredoxin + 3'-Phosphoadenylyl sulfate <=> Thioredoxin disulfide + Sulfite + Adenosine 3',5'-bisphosphate (R02021, EC 1.8.4.8). Catalysed by phosphoadenosine phosphosulfate reductase: cysH (H2Z33_13505).
4) Sulfite => Hydrogen sulfide. Hydrogen sulfide + 3 NADP+ + 3 H2O <=> Sulfite + 3 NADPH + 3 H+ (R00858, EC 1.8.1.2). Catalysed by sulfite reductase (NADPH) flavoprotein alpha-component: cysJ (H2Z33_13495); sulfite reductase (NADPH) hemoprotein beta-component: cysI (H2Z33_13500).

Name of this pathway: Sulfur cycle - Enterobacter sp. YSU
KEGG pathway enty01320
Class: Pathway map

Sulfur is one of the six most common chemical elements CHNOPS that constitute living organisms. This map shows a biogeochemical cycle of sulfur compounds and how different microorganisms are responsible for chemical transformations under different environments including atmospheric, hydrospheric and lithospheric environments. Details of chemical reactions and responsible enzymes are shown in map00920 for Sulfur metabolism. Here chemical transformations are represented by KEGG modules, including sulfur reduction from elemental sulfur to hydrogen sulfide by sulfur-reducing bacteria and archaea, sulfide oxidation from hydrogen sulfide to elemental sulfur by sulfur-oxidizing phototrophs, sulfur oxidataion from thiosulfate to sulfate by sulfur-oxidizing chemotrophs, dissimilatory sulfate reduction by sulfate-reducing bacteria and archaea, and assimilatory sulfate reduction by both prokaryotes and eukaryotes excluding animals.

## Modules complete in this genome
- Cysteine biosynthesis, serine => cysteine (M00021)
- Assimilatory sulfate reduction, sulfate => H2S (M00176)
